Transport, periplasmatic in Klebsiella oxytoca 10 5245 (part 1 of 2)
Subsystem of AGORA2 Klebsiella oxytoca 10 5245, a genome-scale metabolic model of Klebsiella oxytoca 10 5245, version 2.01. It holds 459 reactions.
Reactions are grouped by the subsystem they have in other AGORA2 strains.

1. (S)-propane-1,2-diol diffusion extracellular to periplasm
   (S)-propane-1,2-diol [extracellular] <=> (S)-propane-1,2-diol [periplasm]

2. S-Propane-1,2-diol facilitated transport, periplasmatic
   (S)-propane-1,2-diol [periplasm] <=> (S)-propane-1,2-diol [cytoplasm]

3. 1,5-Diaminopentane diffusion extracellular to periplasm
   1,5-Diaminopentane [extracellular] <=> 1,5-Diaminopentane [periplasm]

4. Lysine/Cadaverine antiporter, periplasmatic
   1,5-Diaminopentane [cytoplasm] + H+ [periplasm] + L-lysine [periplasm] <=> 1,5-Diaminopentane [periplasm] + H+ [cytoplasm] + L-lysine [cytoplasm]

5. L-lysine transport out via proton antiport (cytoplasm to extracellular), periplasmatic
   H+ [periplasm] + L-lysine [cytoplasm] => H+ [cytoplasm] + L-lysine [periplasm]

6. L-lysine diffusion extracellular to periplasm
   L-lysine [extracellular] <=> L-lysine [periplasm]

7. 2-Dehydro-3-deoxy-D-gluconate diffusion extracellular to periplasm
   2-Dehydro-3-deoxy-D-gluconate [extracellular] <=> 2-Dehydro-3-deoxy-D-gluconate [periplasm]

8. 2-dehydro-3-deoxy-D-gluconate transport via proton symport, reversible, periplasmatic
   2-Dehydro-3-deoxy-D-gluconate [periplasm] + H+ [periplasm] <=> 2-Dehydro-3-deoxy-D-gluconate [cytoplasm] + H+ [cytoplasm]

9. 2-Demethylmenaquinone 8 diffusion extracellular to periplasm
   2-Demethylmenaquinone 8 [extracellular] <=> 2-Demethylmenaquinone 8 [periplasm]

10. 2-Demethylmenaquinone 8 uptake via ABC transporter, periplasmatic
   2-Demethylmenaquinone 8 [periplasm] + ATP [cytoplasm] + H2O [cytoplasm] => 2-Demethylmenaquinone 8 [cytoplasm] + ADP [cytoplasm] + H+ [cytoplasm] + phosphate [cytoplasm]

11. 2-Hydroxyphenylacetate diffusion extracellular to periplasm
   2-Hydroxyphenylacetate [extracellular] <=> 2-Hydroxyphenylacetate [periplasm]

12. 2-Hydroxyphenylacetate transport in via proton symport reversible, periplasmatic
   2-Hydroxyphenylacetate [periplasm] + H+ [periplasm] <=> 2-Hydroxyphenylacetate [cytoplasm] + H+ [cytoplasm]

13. (3,4-dihydroxyphenyl)acetate diffusion extracellular to periplasm
   (3,4-dihydroxyphenyl)acetate [extracellular] <=> (3,4-dihydroxyphenyl)acetate [periplasm]

14. (3,4-dihydroxyphenyl)acetate transport in via proton symport reversible, periplasmatic
   (3,4-dihydroxyphenyl)acetate [periplasm] + H+ [periplasm] <=> (3,4-dihydroxyphenyl)acetate [cytoplasm] + H+ [cytoplasm]

15. L-dopa diffusion extracellular to periplasm
   L-dopa [extracellular] <=> L-dopa [periplasm]

16. L-Dopa/Dopamine antiport, periplasmatic
   L-dopa [periplasm] + Dopamine [cytoplasm] <=> L-dopa [cytoplasm] + Dopamine [periplasm]

17. Dopamine diffusion extracellular to periplasm
   Dopamine [extracellular] <=> Dopamine [periplasm]

18. 3-Hydroxyphenylacetate diffusion extracellular to periplasm
   3-Hydroxyphenylacetate [extracellular] <=> 3-Hydroxyphenylacetate [periplasm]

19. 3-Hydroxyphenylacetate transport in via proton symport reversible, periplasmatic
   3-Hydroxyphenylacetate [periplasm] + H+ [periplasm] <=> 3-Hydroxyphenylacetate [cytoplasm] + H+ [cytoplasm]

20. 5-aminosalicylic acid (Mesalamine) diffusion extracellular to periplasm
   5-Aminosalicylic Acid (Mesalamine) [extracellular] <=> 5-Aminosalicylic Acid (Mesalamine) [periplasm]

21. 5-aminosalicylic acid permease, periplasmatic
   5-Aminosalicylic Acid (Mesalamine) [periplasm] <=> 5-Aminosalicylic Acid (Mesalamine) [cytoplasm]

22. 5-Fluorouracil diffusion extracellular to periplasm
   5-Fluorouracil [extracellular] <=> 5-Fluorouracil [periplasm]

23. 5-Fluorouracil transport via Faciliated Diffusion, periplasmatic
   5-Fluorouracil [periplasm] <=> 5-Fluorouracil [cytoplasm]

24. 7-Aminoclonazepam diffusion extracellular to periplasm
   7-Aminoclonazepam [extracellular] <=> 7-Aminoclonazepam [periplasm]

25. N-Acetyl-5-Aminosalicylic Acid permease, periplasmatic
   N-Acetyl-5-Aminosalicylic Acid [cytoplasm] <=> N-Acetyl-5-Aminosalicylic Acid [periplasm]

26. N-Acetyl-5-Aminosalicylic Acid diffusion extracellular to periplasm
   N-Acetyl-5-Aminosalicylic Acid [extracellular] <=> N-Acetyl-5-Aminosalicylic Acid [periplasm]

27. acetaldehyde diffusion extracellular to periplasm
   Acetaldehyde [extracellular] <=> Acetaldehyde [periplasm]

28. Acetaldehyde Reversible Transport, periplasmatic
   Acetaldehyde [periplasm] <=> Acetaldehyde [cytoplasm]

29. N-acetyl-D-glucosamine diffusion extracellular to periplasm
   N-acetyl-D-glucosamine [extracellular] <=> N-acetyl-D-glucosamine [periplasm]

30. N-acetylglucosamine transport via proton symport irreversible, periplasmatic
   N-acetyl-D-glucosamine [periplasm] + H+ [periplasm] => N-acetyl-D-glucosamine [cytoplasm] + H+ [cytoplasm]

31. N-Acetyl-D-glucosamine transport via PEP:Pyr PTS, periplasmatic
   N-acetyl-D-glucosamine [periplasm] + Phosphoenolpyruvate [cytoplasm] => N-acetyl-D-glucosamine 6-phosphate(2-) [cytoplasm] + Pyruvate [cytoplasm]

32. N-Acetylisoniazid permease, periplasmatic
   N-Acetylisoniazid [cytoplasm] <=> N-Acetylisoniazid [periplasm]

33. N-Acetylisoniazid diffusion extracellular to periplasm
   N-Acetylisoniazid [extracellular] <=> N-Acetylisoniazid [periplasm]

34. (R)-Acetoin diffusion extracellular to periplasm
   (R)-Acetoin [extracellular] <=> (R)-Acetoin [periplasm]

35. R acetoin diffusion, periplasmatic
   (R)-Acetoin [periplasm] <=> (R)-Acetoin [cytoplasm]

36. acetate diffusion extracellular to periplasm
   Acetate [extracellular] <=> Acetate [periplasm]

37. acetate transporter, periplasmatic
   Acetate [periplasm] <=> Acetate [cytoplasm]

38. Adenosine diffusion extracellular to periplasm
   Adenosine [extracellular] <=> Adenosine [periplasm]

39. Adenosine Transport Cnt3, periplasmatic
   Adenosine [periplasm] + H+ [periplasm] <=> Adenosine [cytoplasm] + H+ [cytoplasm]

40. Adenosylcobalamin diffusion extracellular to periplasm
   Adenosylcobalamin [extracellular] <=> Adenosylcobalamin [periplasm]

41. Adenosylcobalamin transport via ABC system, periplasmatic
   Adenosylcobalamin [periplasm] + ATP [cytoplasm] + H2O [cytoplasm] => Adenosylcobalamin [cytoplasm] + ADP [cytoplasm] + H+ [cytoplasm] + phosphate [cytoplasm]

42. 2-Oxoglutarate diffusion extracellular to periplasm
   2-Oxoglutarate [extracellular] <=> 2-Oxoglutarate [periplasm]

43. 2-oxoglutarate reversible transport via symport, periplasmatic
   2-Oxoglutarate [periplasm] + H+ [periplasm] <=> 2-Oxoglutarate [cytoplasm] + H+ [cytoplasm]

44. L-alanyl-L-aspartate diffusion extracellular to periplasm
   L-alanyl-L-aspartate [extracellular] <=> L-alanyl-L-aspartate [periplasm]

45. L-alanyl-L-aspartate transport via ABC system, periplasmatic
   L-alanyl-L-aspartate [periplasm] + ATP [cytoplasm] + H2O [cytoplasm] => ADP [cytoplasm] + L-alanyl-L-aspartate [cytoplasm] + H+ [cytoplasm] + phosphate [cytoplasm]

46. L-alanyl-L-glutamine diffusion extracellular to periplasm
   L-alanyl-L-glutamine [extracellular] <=> L-alanyl-L-glutamine [periplasm]

47. L-alanyl-L-glutamine transport via ABC system, periplasmatic
   L-alanyl-L-glutamine [periplasm] + ATP [cytoplasm] + H2O [cytoplasm] => ADP [cytoplasm] + L-alanyl-L-glutamine [cytoplasm] + H+ [cytoplasm] + phosphate [cytoplasm]

48. L-alanyl-L-glutamate diffusion extracellular to periplasm
   L-alanyl-L-glutamate [extracellular] <=> L-alanyl-L-glutamate [periplasm]

49. L-alanyl-L-glutamate transport via ABC system, periplasmatic
   L-alanyl-L-glutamate [periplasm] + ATP [cytoplasm] + H2O [cytoplasm] => ADP [cytoplasm] + L-alanyl-L-glutamate [cytoplasm] + H+ [cytoplasm] + phosphate [cytoplasm]

50. L-alanylglycine diffusion extracellular to periplasm
   L-alanylglycine [extracellular] <=> L-alanylglycine [periplasm]

51. L-alanylglycine transport via ABC system, periplasmatic
   L-alanylglycine [periplasm] + ATP [cytoplasm] + H2O [cytoplasm] => ADP [cytoplasm] + L-alanylglycine [cytoplasm] + H+ [cytoplasm] + phosphate [cytoplasm]

52. L-alanyl-L-histidine diffusion extracellular to periplasm
   L-alanyl-L-histidine [extracellular] <=> L-alanyl-L-histidine [periplasm]

53. L-alanyl-L-histidine transport via ABC system, periplasmatic
   L-alanyl-L-histidine [periplasm] + ATP [cytoplasm] + H2O [cytoplasm] => ADP [cytoplasm] + L-alanyl-L-histidine [cytoplasm] + H+ [cytoplasm] + phosphate [cytoplasm]

54. L-alanyl-L-leucine diffusion extracellular to periplasm
   L-alanyl-L-leucine [extracellular] <=> L-alanyl-L-leucine [periplasm]

55. L-alanyl-L-leucine transport via ABC system, periplasmatic
   L-alanyl-L-leucine [periplasm] + ATP [cytoplasm] + H2O [cytoplasm] => ADP [cytoplasm] + L-alanyl-L-leucine [cytoplasm] + H+ [cytoplasm] + phosphate [cytoplasm]

56. L-alanyl-L-threonine diffusion extracellular to periplasm
   L-alanyl-L-threonine [extracellular] <=> L-alanyl-L-threonine [periplasm]

57. L-alanyl-L-threonine transport via ABC system, periplasmatic
   L-alanyl-L-threonine [periplasm] + ATP [cytoplasm] + H2O [cytoplasm] => ADP [cytoplasm] + L-alanyl-L-threonine [cytoplasm] + H+ [cytoplasm] + phosphate [cytoplasm]

58. D-alanine diffusion extracellular to periplasm
   D-alanine [extracellular] <=> D-alanine [periplasm]

59. D-Alanine Transport via Proton Symport, periplasmatic
   D-alanine [periplasm] + H+ [periplasm] <=> D-alanine [cytoplasm] + H+ [cytoplasm]

60. L-alanine diffusion extracellular to periplasm
   L-alanine [extracellular] <=> L-alanine [periplasm]

61. Transport of Alanine via Pat4, periplasmatic
   L-alanine [periplasm] <=> L-alanine [cytoplasm]

62. L-alanine transport in via proton symport, periplasmatic
   L-alanine [periplasm] + H+ [periplasm] => L-alanine [cytoplasm] + H+ [cytoplasm]

63. Allantoin diffusion extracellular to periplasm
   Allantoin [extracellular] <=> Allantoin [periplasm]

64. Allatoin transport in via proton symport, periplasmatic
   Allantoin [periplasm] + H+ [periplasm] <=> Allantoin [cytoplasm] + H+ [cytoplasm]

65. 7-Amino Nitrozepam diffusion extracellular to periplasm
   7-Amino Nitrozepam [extracellular] <=> 7-Amino Nitrozepam [periplasm]

66. L-arabinose diffusion extracellular to periplasm
   L-arabinose [extracellular] <=> L-arabinose [periplasm]

67. L-arabinose transport via ABC system, periplasmatic, EC 3.6.3.17
   L-arabinose [periplasm] + ATP [cytoplasm] + H2O [cytoplasm] => ADP [cytoplasm] + L-arabinose [cytoplasm] + H+ [cytoplasm] + phosphate [cytoplasm]

68. L-arabinose transport via proton symport, periplasmatic
   L-arabinose [periplasm] + H+ [periplasm] <=> L-arabinose [cytoplasm] + H+ [cytoplasm]

69. Arbutin diffusion extracellular to periplasm
   Arbutin [extracellular] <=> Arbutin [periplasm]

70. arbutin transport via PEP:Pyr PTS, periplasmatic
   Arbutin [periplasm] + Phosphoenolpyruvate [cytoplasm] => Arbutin 6-phosphate [cytoplasm] + Pyruvate [cytoplasm]

71. L-arginine diffusion extracellular to periplasm
   L-arginine [extracellular] <=> L-arginine [periplasm]

72. Y+Lat2 Utilized Transport, periplasmatic
   L-arginine [periplasm] + Ornithine [cytoplasm] <=> L-arginine [cytoplasm] + Ornithine [periplasm]

73. ornithine transport via ABC system, periplasmatic, EC 3.6.3.21
   ATP [cytoplasm] + H2O [cytoplasm] + Ornithine [periplasm] => ADP [cytoplasm] + H+ [cytoplasm] + Ornithine [cytoplasm] + phosphate [cytoplasm]

74. Ornithine diffusion extracellular to periplasm
   Ornithine [extracellular] <=> Ornithine [periplasm]

75. arsenite diffusion extracellular to periplasm
   arsenite [extracellular] <=> arsenite [periplasm]

76. arsenite transport via diffusion, periplasmatic
   arsenite [periplasm] <=> arsenite [cytoplasm]

77. arsenate diffusion extracellular to periplasm
   arsenate [extracellular] <=> arsenate [periplasm]

78. Arsenate transport via permease, periplasmatic
   arsenate [periplasm] <=> arsenate [cytoplasm]

79. L-aspartate diffusion extracellular to periplasm
   L-aspartate [extracellular] <=> L-aspartate [periplasm]

80. L-aspartate transport via ABC system, periplasmatic, EC 3.6.3.21
   L-aspartate [periplasm] + ATP [cytoplasm] + H2O [cytoplasm] => ADP [cytoplasm] + L-aspartate [cytoplasm] + H+ [cytoplasm] + phosphate [cytoplasm]

81. Aspartate transport via proton symport (2 H) irreversible, periplasmatic
   L-aspartate [periplasm] + 2 H+ [periplasm] => L-aspartate [cytoplasm] + 2 H+ [cytoplasm]

82. L-asparate transport via proton symport (3 H), periplasmatic
   L-aspartate [periplasm] + 3 H+ [periplasm] => L-aspartate [cytoplasm] + 3 H+ [cytoplasm]

83. L-aspartate transport in via proton symport, periplasmatic
   L-aspartate [periplasm] + H+ [periplasm] => L-aspartate [cytoplasm] + H+ [cytoplasm]

84. R 2 3 Butanediol diffusion extracellular to periplasm
   R R 2 3 Butanediol [extracellular] <=> R R 2 3 Butanediol [periplasm]

85. R R butanediol transport inout via diffusion reversible, periplasmatic
   R R 2 3 Butanediol [cytoplasm] <=> R R 2 3 Butanediol [periplasm]

86. butanesulfonate diffusion extracellular to periplasm
   butanesulfonate [extracellular] <=> butanesulfonate [periplasm]

87. butanesulfonate transport via ABC system, periplasmatic
   ATP [cytoplasm] + butanesulfonate [periplasm] + H2O [cytoplasm] => ADP [cytoplasm] + butanesulfonate [cytoplasm] + H+ [cytoplasm] + phosphate [cytoplasm]

88. calcium(2+) diffusion extracellular to periplasm, EC 3.6.3.8
   calcium(2+) [extracellular] <=> calcium(2+) [periplasm]

89. Calcium transport via proton antiport, irreversible, periplasmatic
   calcium(2+) [periplasm] + H+ [cytoplasm] => calcium(2+) [cytoplasm] + H+ [periplasm]

90. Cob(I)alamin diffusion extracellular to periplasm
   Cob(I)alamin [extracellular] <=> Cob(I)alamin [periplasm]

91. Cob(1)alamin transport via ABC system, periplasmatic, EC 3.6.3.33
   ATP [cytoplasm] + Cob(I)alamin [periplasm] + H2O [cytoplasm] => ADP [cytoplasm] + Cob(I)alamin [cytoplasm] + H+ [cytoplasm] + phosphate [cytoplasm]

92. Cob(II)alamin diffusion extracellular to periplasm
   Cob(II)alamin [extracellular] <=> Cob(II)alamin [periplasm]

93. Cob(II)alamin transport via ABC system, periplasmatic
   ATP [cytoplasm] + Cob(II)alamin [periplasm] + H2O [cytoplasm] => ADP [cytoplasm] + Cob(II)alamin [cytoplasm] + H+ [cytoplasm] + phosphate [cytoplasm]

94. cadmium transport out via ABC system, periplasmatic
   ATP [cytoplasm] + Cadmium [cytoplasm] + H2O [cytoplasm] => ADP [cytoplasm] + Cadmium [periplasm] + H+ [cytoplasm] + phosphate [cytoplasm]

95. cadmium transport out via antiport, reversible, periplasmatic
   Cadmium [cytoplasm] + H+ [periplasm] + potassium [periplasm] <=> Cadmium [periplasm] + H+ [cytoplasm] + potassium [cytoplasm]

96. Cadmium diffusion extracellular to periplasm
   Cadmium [extracellular] <=> Cadmium [periplasm]

97. potassium transport via uniport reversible (facilitated diffusion), periplasmatic
   potassium [periplasm] <=> potassium [cytoplasm]

98. potassium proton antiporter irreversible, periplasmatic
   H+ [periplasm] + potassium [cytoplasm] => H+ [cytoplasm] + potassium [periplasm]

99. potassium diffusion extracellular to periplasm
   potassium [extracellular] <=> potassium [periplasm]

100. ZN2t4, periplasmatic
   H+ [periplasm] + potassium [periplasm] + Zinc [cytoplasm] <=> H+ [cytoplasm] + potassium [cytoplasm] + Zinc [periplasm]

101. Zinc diffusion extracellular to periplasm
   Zinc [extracellular] <=> Zinc [periplasm]

102. zinc transport via ABC system, periplasmatic, EC 3.6.3.5
   ATP [cytoplasm] + H2O [cytoplasm] + Zinc [periplasm] => ADP [cytoplasm] + H+ [cytoplasm] + phosphate [cytoplasm] + Zinc [cytoplasm]

103. cellobiose diffusion extracellular to periplasm
   cellobiose [extracellular] <=> cellobiose [periplasm]

104. cellobiose transport via PEPPyr PTS, periplasmatic
   cellobiose [periplasm] + Phosphoenolpyruvate [cytoplasm] => 6-Phospho-beta-D-glucosyl-(1,4)-D-glucose [cytoplasm] + Pyruvate [cytoplasm]

105. L-cysteinylglycine diffusion extracellular to periplasm
   L-cysteinylglycine [extracellular] <=> L-cysteinylglycine [periplasm]

106. L-cysteinylglycine transport via ABC system, periplasmatic
   ATP [cytoplasm] + L-cysteinylglycine [periplasm] + H2O [cytoplasm] => ADP [cytoplasm] + L-cysteinylglycine [cytoplasm] + H+ [cytoplasm] + phosphate [cytoplasm]

107. Chloramphenicol diffusion extracellular to periplasm
   Chloramphenicol [extracellular] <=> Chloramphenicol [periplasm]

108. Choline diffusion extracellular to periplasm
   Choline [extracellular] <=> Choline [periplasm]

109. choline transport via proton symport, reversible, periplasmatic
   Choline [periplasm] + H+ [periplasm] <=> Choline [cytoplasm] + H+ [cytoplasm]

110. Citrate diffusion extracellular to periplasm
   Citrate [extracellular] <=> Citrate [periplasm]

111. citrate transport in via proton symport, periplasmatic
   Citrate [periplasm] + H+ [periplasm] => Citrate [cytoplasm] + H+ [cytoplasm]

112. iron (III) dicitrate transport via ABC system, periplasmatic
   ATP [cytoplasm] + 2 Citrate [periplasm] + Fe3+ [periplasm] + H2O [cytoplasm] => ADP [cytoplasm] + 2 Citrate [cytoplasm] + Fe3+ [cytoplasm] + H+ [cytoplasm] + phosphate [cytoplasm]

113. Chloride diffusion extracellular to periplasm
   Chloride [extracellular] <=> Chloride [periplasm]

114. Major Facilitator(MFS) TCDB:2.A.1.14.6, periplasmatic
   Chloride [periplasm] <=> Chloride [cytoplasm]

115. carbon dioxide diffusion extracellular to periplasm
   CO2 [extracellular] <=> CO2 [periplasm]

116. CO2 Transporter via Diffusion, periplasmatic
   CO2 [periplasm] <=> CO2 [cytoplasm]

117. Co2+ diffusion extracellular to periplasm
   Co2+ [extracellular] <=> Co2+ [periplasm]

118. cobalt transport in/out via permease (no H+), periplasmatic
   Co2+ [cytoplasm] <=> Co2+ [periplasm]

119. cytosine diffusion extracellular to periplasm
   cytosine [extracellular] <=> cytosine [periplasm]

120. cytosine transport in via proton symport, periplasmatic
   cytosine [periplasm] + H+ [periplasm] => cytosine [cytoplasm] + H+ [cytoplasm]

121. Cu2+ diffusion extracellular to periplasm
   Cu2+ [extracellular] <=> Cu2+ [periplasm]

122. Copper transport via ABC system, periplasmatic
   ATP [cytoplasm] + Cu2+ [periplasm] + H2O [cytoplasm] => ADP [cytoplasm] + Cu2+ [cytoplasm] + H+ [cytoplasm] + phosphate [cytoplasm]

123. Copper export via ATPase, periplasmatic
   ATP [cytoplasm] + Cu2+ [cytoplasm] + H2O [cytoplasm] => ADP [cytoplasm] + Cu2+ [periplasm] + H+ [cytoplasm] + phosphate [cytoplasm]

124. Cyanate diffusion extracellular to periplasm
   Cyanate [extracellular] <=> Cyanate [periplasm]

125. Cyanate transport via proton symport, periplasmatic
   Cyanate [periplasm] + H+ [periplasm] => Cyanate [cytoplasm] + H+ [cytoplasm]

126. Cytidine diffusion extracellular to periplasm
   Cytidine [extracellular] <=> Cytidine [periplasm]

127. Cytidine Transport in via Proton Symport, Reversible, periplasmatic
   Cytidine [periplasm] + H+ [periplasm] <=> Cytidine [cytoplasm] + H+ [cytoplasm]

128. Clonazepam diffusion extracellular to periplasm
   Clonazepam [extracellular] <=> Clonazepam [periplasm]

129. diacetyl transport out via proton antiport, periplasmatic
   Diacetyl [cytoplasm] + H+ [periplasm] => Diacetyl [periplasm] + H+ [cytoplasm]

130. Diacetyl diffusion extracellular to periplasm
   Diacetyl [extracellular] <=> Diacetyl [periplasm]

131. 2-deoxyadenosine diffusion extracellular to periplasm
   2-deoxyadenosine [extracellular] <=> 2-deoxyadenosine [periplasm]

132. deoxyadenosine transport in via proton symport reversible, periplasmatic
   2-deoxyadenosine [periplasm] + H+ [periplasm] <=> 2-deoxyadenosine [cytoplasm] + H+ [cytoplasm]

133. Deoxycytidine diffusion extracellular to periplasm
   Deoxycytidine [extracellular] <=> Deoxycytidine [periplasm]

134. deoxycytidine transport in via proton symport reversible, periplasmatic
   Deoxycytidine [periplasm] + H+ [periplasm] <=> Deoxycytidine [cytoplasm] + H+ [cytoplasm]

135. laurate diffusion extracellular to periplasm
   laurate [extracellular] <=> laurate [periplasm]

136. Fatty acid (dodecanoate) transport via facilitated irreversible diffusion, periplasmatic
   laurate [periplasm] <=> laurate [cytoplasm]

137. Gemcitabine diffusion extracellular to periplasm
   Gemcitabine [extracellular] <=> Gemcitabine [periplasm]

138. Cytidine Deaminase (Gemcitabine), periplasmatic
   Gemcitabine + H2O + H+ => 2,2-Difluorodeoxyuridine + Ammonium  (periplasm)

139. 2,2-Difluorodeoxyuridine diffusion extracellular to periplasm
   2,2-Difluorodeoxyuridine [extracellular] <=> 2,2-Difluorodeoxyuridine [periplasm]

140. Deoxyguanosine diffusion extracellular to periplasm
   Deoxyguanosine [extracellular] <=> Deoxyguanosine [periplasm]

141. deoxyguanosine transport in via proton symport, periplasmatic
   Deoxyguanosine [periplasm] + H+ [periplasm] => Deoxyguanosine [cytoplasm] + H+ [cytoplasm]

142. 3-(2,3-Dihydroxyphenyl)propanoate diffusion extracellular to periplasm
   3-(2,3-Dihydroxyphenyl)propanoate [extracellular] <=> 3-(2,3-Dihydroxyphenyl)propanoate [periplasm]

143. 3-(2,3-Dihydroxyphenyl)propanoate transport in via proton symport reversible, periplasmatic
   3-(2,3-Dihydroxyphenyl)propanoate [periplasm] + H+ [periplasm] <=> 3-(2,3-Dihydroxyphenyl)propanoate [cytoplasm] + H+ [cytoplasm]

144. Deoxyinosine diffusion extracellular to periplasm
   Deoxyinosine [extracellular] <=> Deoxyinosine [periplasm]

145. deoxyinosine transport in via proton symport, periplasmatic
   Deoxyinosine [periplasm] + H+ [periplasm] => Deoxyinosine [cytoplasm] + H+ [cytoplasm]

146. Dimethyl sulfoxide diffusion extracellular to periplasm
   Dimethyl sulfoxide [extracellular] <=> Dimethyl sulfoxide [periplasm]

147. Dimethyl sulfide diffusion extracellular to periplasm
   Dimethyl sulfide [extracellular] <=> Dimethyl sulfide [periplasm]

148. 2-deoxy-D-ribose diffusion extracellular to periplasm
   2-deoxy-D-ribose [extracellular] <=> 2-deoxy-D-ribose [periplasm]

149. Deoxyribose transport via ABC system, periplasmatic
   ATP [cytoplasm] + 2-deoxy-D-ribose [periplasm] + H2O [cytoplasm] => ADP [cytoplasm] + 2-deoxy-D-ribose [cytoplasm] + H+ [cytoplasm] + phosphate [cytoplasm]

150. Deoxyuridine diffusion extracellular to periplasm
   Deoxyuridine [extracellular] <=> Deoxyuridine [periplasm]

151. deoxyuridine transport in via proton symport, periplasmatic
   Deoxyuridine [periplasm] + H+ [periplasm] => Deoxyuridine [cytoplasm] + H+ [cytoplasm]

152. etha[c] diffusion extracellular to periplasm
   Ethanolamine [extracellular] <=> Ethanolamine [periplasm]

153. Ethanolamine transport in via proton symport, periplasmatic
   Ethanolamine [periplasm] + H+ [periplasm] => Ethanolamine [cytoplasm] + H+ [cytoplasm]

154. ethanesulfonate diffusion extracellular to periplasm
   ethanesulfonate [extracellular] <=> ethanesulfonate [periplasm]

155. ethanesulfonate transport via ABC system, periplasmatic
   ATP [cytoplasm] + ethanesulfonate [periplasm] + H2O [cytoplasm] => ADP [cytoplasm] + ethanesulfonate [cytoplasm] + H+ [cytoplasm] + phosphate [cytoplasm]

156. ethanol diffusion extracellular to periplasm
   Ethanol [extracellular] <=> Ethanol [periplasm]

157. ethanol reversible transport via proton symport, periplasmatic
   Ethanol [periplasm] + H+ [periplasm] <=> Ethanol [cytoplasm] + H+ [cytoplasm]

158. 5-Fluorocytosine diffusion extracellular to periplasm
   5-Fluorocytosine [extracellular] <=> 5-Fluorocytosine [periplasm]

159. 5-fluorocytosine transport via Faciliated Diffusion, periplasmatic
   5-Fluorocytosine [periplasm] <=> 5-Fluorocytosine [cytoplasm]

160. Fe2+ diffusion extracellular to periplasm
   Fe2+ [extracellular] <=> Fe2+ [periplasm]

161. iron (II) transport via ABC system, periplasmatic
   ATP [cytoplasm] + Fe2+ [periplasm] + H2O [cytoplasm] => ADP [cytoplasm] + Fe2+ [cytoplasm] + H+ [cytoplasm] + phosphate [cytoplasm]

162. Fe3+ diffusion extracellular to periplasm
   Fe3+ [extracellular] <=> Fe3+ [periplasm]

163. iron (III) transport via ABC system, periplasmatic, EC 3.6.3.30
   ATP [cytoplasm] + Fe3+ [periplasm] + H2O [cytoplasm] => ADP [cytoplasm] + Fe3+ [cytoplasm] + H+ [cytoplasm] + phosphate [cytoplasm]

164. iron III transport, periplasmatic
   Fe3+ [periplasm] => Fe3+ [cytoplasm]

165. Ferrichrome diffusion extracellular to periplasm
   Ferrichrome [extracellular] <=> Ferrichrome [periplasm]

166. Ferrichrome transport via ABC module, periplasmatic, EC 3.6.3.34
   ATP [cytoplasm] + Ferrichrome [periplasm] + H2O [cytoplasm] => ADP [cytoplasm] + Ferrichrome [cytoplasm] + H+ [cytoplasm] + phosphate [cytoplasm]

167. Formate diffusion extracellular to periplasm
   Formate [extracellular] <=> Formate [periplasm]

168. formate transport in via proton symport, periplasmatic
   Formate [periplasm] + H+ [periplasm] <=> Formate [cytoplasm] + H+ [cytoplasm]

169. D-Fructose diffusion extracellular to periplasm
   D-Fructose [extracellular] <=> D-Fructose [periplasm]

170. D-fructose transport via PEP:Pyr PTS, periplasmatic
   D-Fructose [periplasm] + Phosphoenolpyruvate [cytoplasm] => D-Fructose 1-phosphate [cytoplasm] + Pyruvate [cytoplasm]

171. L-Fucose 1-phosphate diffusion extracellular to periplasm
   L-Fucose 1-phosphate [extracellular] <=> L-Fucose 1-phosphate [periplasm]

172. Fucose 1-phosphate transport via phosphate antiport, periplasmatic
   L-Fucose 1-phosphate [periplasm] + 2 phosphate [cytoplasm] <=> L-Fucose 1-phosphate [cytoplasm] + 2 phosphate [periplasm]

173. L-fucose diffusion extracellular to periplasm
   L-fucose [extracellular] <=> L-fucose [periplasm]

174. L-fucose transport via proton symport (2 per proton), periplasmatic
   2 L-fucose [periplasm] + H+ [periplasm] <=> 2 L-fucose [cytoplasm] + H+ [cytoplasm]

175. Fumarate diffusion extracellular to periplasm
   Fumarate [extracellular] <=> Fumarate [periplasm]

176. Fumarate transport via proton symport (2 H), periplasmatic
   Fumarate [periplasm] + 2 H+ [periplasm] => Fumarate [cytoplasm] + 2 H+ [cytoplasm]

177. fumarate reversible transport via symport, periplasmatic
   Fumarate [periplasm] + H+ [periplasm] <=> Fumarate [cytoplasm] + H+ [cytoplasm]

178. D-Glucose 6-phosphate diffusion extracellular to periplasm
   D-Glucose 6-phosphate [extracellular] <=> D-Glucose 6-phosphate [periplasm]

179. Glucose-6-phosphate transport via phosphate antiport, periplasmatic
   D-Glucose 6-phosphate [periplasm] + 2 phosphate [cytoplasm] => D-Glucose 6-phosphate [cytoplasm] + 2 phosphate [periplasm]

180. D-Galactonate diffusion extracellular to periplasm
   D-Galactonate [extracellular] <=> D-Galactonate [periplasm]

181. D-galactonate transport via proton symport, reversible, periplasmatic
   D-Galactonate [periplasm] + H+ [periplasm] <=> D-Galactonate [cytoplasm] + H+ [cytoplasm]

182. D-Galactarate diffusion extracellular to periplasm
   D-Galactarate [extracellular] <=> D-Galactarate [periplasm]

183. galactarate transport in via proton symport, periplasmatic
   D-Galactarate [periplasm] + H+ [periplasm] <=> D-Galactarate [cytoplasm] + H+ [cytoplasm]

184. galactitol diffusion extracellular to periplasm
   galactitol [extracellular] <=> galactitol [periplasm]

185. Galactitol transport via PEP:Pyr PTS, periplasmatic
   galactitol [periplasm] + Phosphoenolpyruvate [cytoplasm] => Galactitol 1-phosphate [cytoplasm] + Pyruvate [cytoplasm]

186. galacturonate transport in via proton symport, periplasmatic
   D-Galacturonate [cytoplasm] + H+ [cytoplasm] <=> D-Galacturonate [periplasm] + H+ [periplasm]

187. D-Galacturonate diffusion extracellular to periplasm
   D-Galacturonate [extracellular] <=> D-Galacturonate [periplasm]

188. D-Galactose diffusion extracellular to periplasm
   D-Galactose [extracellular] <=> D-Galactose [periplasm]

189. D-galactose transport via ABC system, periplasmatic, EC 3.6.3.17
   ATP [cytoplasm] + D-Galactose [periplasm] + H2O [cytoplasm] => ADP [cytoplasm] + D-Galactose [cytoplasm] + H+ [cytoplasm] + phosphate [cytoplasm]

190. Galactose Transport (Uniport), periplasmatic
   D-Galactose [periplasm] <=> D-Galactose [cytoplasm]

191. D-Galactose Transport via Proton Symport, periplasmatic
   D-Galactose [periplasm] + 2 H+ [periplasm] => D-Galactose [cytoplasm] + 2 H+ [cytoplasm]

192. D-Glucosamine diffusion extracellular to periplasm
   D-Glucosamine [extracellular] <=> D-Glucosamine [periplasm]

193. D-glucosamine transport via PEP:Pyr PTS, periplasmatic
   D-Glucosamine [periplasm] + Phosphoenolpyruvate [cytoplasm] => D-Glucosamine 6-phosphate [cytoplasm] + Pyruvate [cytoplasm]

194. glucosamine transport (proton symport), periplasmatic
   D-Glucosamine [periplasm] + H+ [periplasm] <=> D-Glucosamine [cytoplasm] + H+ [cytoplasm]

195. glycolaldehyde diffusion extracellular to periplasm
   glycolaldehyde [extracellular] <=> glycolaldehyde [periplasm]

196. Glycoaldehydye reversible transport, periplasmatic
   glycolaldehyde [periplasm] <=> glycolaldehyde [cytoplasm]

197. D-gluconate diffusion extracellular to periplasm
   D-gluconate [extracellular] <=> D-gluconate [periplasm]

198. D-gluconate transport via proton symport, reversible, periplasmatic
   D-gluconate [periplasm] + H+ [periplasm] <=> D-gluconate [cytoplasm] + H+ [cytoplasm]

199. D-glucarate(2-) diffusion extracellular to periplasm
   D-glucarate(2-) [extracellular] <=> D-glucarate(2-) [periplasm]

200. glucarate transport in via proton symport, periplasmatic
   D-glucarate(2-) [periplasm] + H+ [periplasm] <=> D-glucarate(2-) [cytoplasm] + H+ [cytoplasm]

201. D-glucuronate diffusion extracellular to periplasm
   D-glucuronate [extracellular] <=> D-glucuronate [periplasm]

202. glucuronate transport in via proton symport, periplasmatic
   D-glucuronate [periplasm] + H+ [periplasm] <=> D-glucuronate [cytoplasm] + H+ [cytoplasm]

203. D-glucose diffusion extracellular to periplasm
   D-glucose [extracellular] <=> D-glucose [periplasm]

204. D-glucose transport via ABC system, periplasmatic, EC 3.6.3.17
   ATP [cytoplasm] + D-glucose [periplasm] + H2O [cytoplasm] => ADP [cytoplasm] + D-glucose [cytoplasm] + H+ [cytoplasm] + phosphate [cytoplasm]

205. D-glucose transport via PEP:Pyr PTS, periplasmatic
   D-glucose [periplasm] + Phosphoenolpyruvate [cytoplasm] => D-Glucose 6-phosphate [cytoplasm] + Pyruvate [cytoplasm]

206. D-glucose transport in via proton symport, periplasmatic
   D-glucose [periplasm] + H+ [periplasm] => D-glucose [cytoplasm] + H+ [cytoplasm]

207. L-glutamine diffusion extracellular to periplasm
   L-glutamine [extracellular] <=> L-glutamine [periplasm]

208. L-glutamine transport via ABC system, periplasmatic, EC 3.6.3.21
   ATP [cytoplasm] + L-glutamine [periplasm] + H2O [cytoplasm] => ADP [cytoplasm] + L-glutamine [cytoplasm] + H+ [cytoplasm] + phosphate [cytoplasm]

209. L-glutamate diffusion extracellular to periplasm
   L-glutamate [extracellular] <=> L-glutamate [periplasm]

210. L-glutamate transport via ABC system, periplasmatic, EC 3.6.3.21
   ATP [cytoplasm] + L-glutamate [periplasm] + H2O [cytoplasm] => ADP [cytoplasm] + L-glutamate [cytoplasm] + H+ [cytoplasm] + phosphate [cytoplasm]

211. L-glutamate transport via proton symport, reversible, periplasmatic
   L-glutamate [periplasm] + H+ [periplasm] <=> L-glutamate [cytoplasm] + H+ [cytoplasm]

212. Major Facilitator (Mfs) Tcdb:2.A.18.6.3, periplasmatic
   L-glutamate [periplasm] + Sodium [periplasm] => L-glutamate [cytoplasm] + Sodium [cytoplasm]

213. Glycyl-L-asparagine diffusion extracellular to periplasm
   Glycyl-L-asparagine [extracellular] <=> Glycyl-L-asparagine [periplasm]

214. Glycyl-L-asparagine transport via ABC system, periplasmatic
   ATP [cytoplasm] + Glycyl-L-asparagine [periplasm] + H2O [cytoplasm] => ADP [cytoplasm] + Glycyl-L-asparagine [cytoplasm] + H+ [cytoplasm] + phosphate [cytoplasm]

215. Glycyl-L-aspartate diffusion extracellular to periplasm
   Glycyl-L-aspartate [extracellular] <=> Glycyl-L-aspartate [periplasm]

216. Glycyl-L-aspartate transport via ABC system, periplasmatic
   ATP [cytoplasm] + Glycyl-L-aspartate [periplasm] + H2O [cytoplasm] => ADP [cytoplasm] + Glycyl-L-aspartate [cytoplasm] + H+ [cytoplasm] + phosphate [cytoplasm]

217. glycine betaine diffusion extracellular to periplasm
   glycine betaine [extracellular] <=> glycine betaine [periplasm]

218. Glycine betaine transport via ABC system, periplasmatic
   ATP [cytoplasm] + glycine betaine [periplasm] + H2O [cytoplasm] => ADP [cytoplasm] + glycine betaine [cytoplasm] + H+ [cytoplasm] + phosphate [cytoplasm]

219. Glycerol 3-phosphate diffusion extracellular to periplasm
   Glycerol 3-phosphate [extracellular] <=> Glycerol 3-phosphate [periplasm]

220. sn-Glycerol 3-phosphate transport via ABC system, periplasmatic, EC 3.6.3.20
   ATP [cytoplasm] + Glycerol 3-phosphate [periplasm] + H2O [cytoplasm] => ADP [cytoplasm] + Glycerol 3-phosphate [cytoplasm] + H+ [cytoplasm] + phosphate [cytoplasm]

221. glycerol-3-phosphate transport in via proton symport irreversible, periplasmatic
   Glycerol 3-phosphate [periplasm] + H+ [periplasm] => Glycerol 3-phosphate [cytoplasm] + H+ [cytoplasm]

222. Gly-Cys diffusion extracellular to periplasm
   Gly-Cys [extracellular] <=> Gly-Cys [periplasm]

223. Gly-Cys ABC transporter, periplasmatic
   ATP [cytoplasm] + Gly-Cys [periplasm] + H2O [cytoplasm] => ADP [cytoplasm] + Gly-Cys [cytoplasm] + H+ [cytoplasm] + phosphate [cytoplasm]

224. Glycerol diffusion extracellular to periplasm
   Glycerol [extracellular] <=> Glycerol [periplasm]

225. Glycerol Transport via Channel, periplasmatic
   Glycerol [cytoplasm] <=> Glycerol [periplasm]

226. Glycyl-L-glutamine diffusion extracellular to periplasm
   Glycyl-L-glutamine [extracellular] <=> Glycyl-L-glutamine [periplasm]

227. Glycyl-L-glutamine transport via ABC system, periplasmatic
   ATP [cytoplasm] + Glycyl-L-glutamine [periplasm] + H2O [cytoplasm] => ADP [cytoplasm] + Glycyl-L-glutamine [cytoplasm] + H+ [cytoplasm] + phosphate [cytoplasm]